One subsystem of Exported by metabolic package - OptFlux Project (Fxe/biomodels), a genome-scale metabolic model of an organism or community that the file does not name: 20 reactions.
The model file names no subsystems; reactions are grouped by the subsystem or pathway that their identifiers have in BiGG, VMH, KEGG or MetaCyc, so a group may be only a fragment of its pathway.

1. Orotidine-5'-phosphate decarboxylase, EC 4.1.1.23
   Orotidine 5-phosphate_C10H13N2O11P + H+ -> UMP_C9H13N2O9P + CO2_CO2  (cytosol)

2. IMP cyclohydrolase, EC 2.1.2.3, 3.5.4.10
   H2O_H2O + IMP_C10H13N4O8P <-> 5-Formamido-1-(5-phospho-D-ribosyl)imidazole-4-carboxamide_C10H15N4O9P  (cytosol)

3. Phosphoribosylaminoimidazolecarboxamide formyltransferase, EC 2.1.2.3
   5-Amino-1-(5-Phospho-D-ribosyl)imidazole-4-carboxamide_C9H15N4O8P + 10-Formyltetrahydrofolate_C20H23N7O7 <-> 5-Formamido-1-(5-phospho-D-ribosyl)imidazole-4-carboxamide_C10H15N4O9P + 5,6,7,8-Tetrahydrofolate_C19H23N7O6  (cytosol)

4. Phosphoribosylglycinamide formyltransferase, EC 2.1.2.2
   10-Formyltetrahydrofolate_C20H23N7O7 + N1-(5-Phospho-D-ribosyl)glycinamide_C7H15N2O8P <-> N2-Formyl-N1-(5-phospho-D-ribosyl)glycinamide_C8H15N2O9P + H+ + 5,6,7,8-Tetrahydrofolate_C19H23N7O6  (cytosol)

5. Phosphoribosylformylglycinamidine synthase, EC 6.3.5.3
   N2-Formyl-N1-(5-phospho-D-ribosyl)glycinamide_C8H15N2O9P + H2O_H2O + ATP_C10H16N5O13P3 + L-Glutamine_C5H10N2O3 -> H+ + 2-(Formamido)-N1-(5-phospho-D-ribosyl)acetamidine_C8H16N3O8P + L-Glutamate_C5H9NO4 + Phosphate_H3O4P + ADP_C10H15N5O10P2  (cytosol)

6. Phosphoribosylglycinamide synthase, EC 6.3.4.13
   ATP_C10H16N5O13P3 + 5-Phospho-beta-D-ribosylamine_C5H12NO7P + Glycine_C2H5NO2 <-> H+ + Phosphate_H3O4P + ADP_C10H15N5O10P2 + N1-(5-Phospho-D-ribosyl)glycinamide_C7H15N2O8P  (cytosol)

7. GAR transformylase-T, EC 2.1.2, 2.1.2.-
   Formate_CH2O2 + ATP_C10H16N5O13P3 + N1-(5-Phospho-D-ribosyl)glycinamide_C7H15N2O8P -> N2-Formyl-N1-(5-phospho-D-ribosyl)glycinamide_C8H15N2O9P + H+ + Phosphate_H3O4P + ADP_C10H15N5O10P2  (cytosol)

8. Phosphoribosylaminoimidazole synthase, EC 6.3.3.1
   2-(Formamido)-N1-(5-phospho-D-ribosyl)acetamidine_C8H16N3O8P + ATP_C10H16N5O13P3 -> 2 H+ + 5-amino-1-(5-phospho-D-ribosyl)imidazole_C8H14N3O7P + Phosphate_H3O4P + ADP_C10H15N5O10P2  (cytosol)

9. Phosphoribosylaminoimidazole carboxylase, EC 6.3.4.18
   ATP_C10H16N5O13P3 + 5-amino-1-(5-phospho-D-ribosyl)imidazole_C8H14N3O7P + Bicarbonate_CH2O3 -> 5-phosphoribosyl-5-carboxyaminoimidazole_C9H11N3O9P + H+ + Phosphate_H3O4P + ADP_C10H15N5O10P2  (cytosol)

10. Phosphoribosylaminoimidazole carboxylase (mutase rxn), EC 5.4.99.18
   5-amino-1-(5-phospho-D-ribosyl)imidazole-4-carboxylate_C9H14N3O9P <-> 5-phosphoribosyl-5-carboxyaminoimidazole_C9H11N3O9P  (cytosol)

11. IMP dehydrogenase, EC 1.1.1.205
   H2O_H2O + NAD+_C21H27N7O14P2 + IMP_C10H13N4O8P -> H+ + Xanthosine 5-phosphate_C10H13N4O9P + NADH_C21H29N7O14P2  (cytosol)

12. GMP synthase, EC 6.3.5.2
   H2O_H2O + ATP_C10H16N5O13P3 + Xanthosine 5-phosphate_C10H13N4O9P + L-Glutamine_C5H10N2O3 -> AMP_C10H14N5O7P + 2 H+ + L-Glutamate_C5H9NO4 + GMP_C10H14N5O8P + Diphosphate_H4O7P2  (cytosol)

13. Adenylsuccinate lyase, EC 4.3.2.2
   N6-(1,2-Dicarboxyethyl)-AMP_C14H18N5O11P <-> Fumarate_C4H4O4 + AMP_C10H14N5O7P  (cytosol)

14. Adenylosuccinate lyase, EC 4.3.2.2
   (S)-2-[5-Amino-1-(5-phospho-D-ribosyl)imidazole-4-carboxamido]succinate_C13H19N4O12P <-> Fumarate_C4H4O4 + 5-Amino-1-(5-Phospho-D-ribosyl)imidazole-4-carboxamide_C9H15N4O8P  (cytosol)

15. Orotate phosphoribosyltransferase, EC 2.4.2.10
   Orotidine 5-phosphate_C10H13N2O11P + Diphosphate_H4O7P2 <-> Orotate_C5H4N2O4 + 5-Phospho-alpha-D-ribose 1-diphosphate_C5H13O14P3  (cytosol)

16. Glutamine phosphoribosyldiphosphate amidotransferase, EC 2.4.2.14
   H2O_H2O + L-Glutamine_C5H10N2O3 + 5-Phospho-alpha-D-ribose 1-diphosphate_C5H13O14P3 -> L-Glutamate_C5H9NO4 + 5-Phospho-beta-D-ribosylamine_C5H12NO7P + Diphosphate_H4O7P2  (cytosol)

17. Adenylosuccinate synthase, EC 6.3.4.4
   L-Aspartate_C4H7NO4 + IMP_C10H13N4O8P + GTP_C10H16N5O14P3 -> GDP_C10H15N5O11P2 + 2 H+ + N6-(1,2-Dicarboxyethyl)-AMP_C14H18N5O11P + Phosphate_H3O4P  (cytosol)

18. Dihydroorotase, EC 3.5.2.3
   H2O_H2O + (S)-Dihydroorotate_C5H6N2O4 <-> H+ + N-Carbamoyl-L-aspartate_C5H8N2O5  (cytosol)

19. CTP synthase (glutamine), EC 6.3.4.2
   UTP_C9H15N2O15P3 + H2O_H2O + ATP_C10H16N5O13P3 + L-Glutamine_C5H10N2O3 -> 2 H+ + CTP_C9H16N3O14P3 + L-Glutamate_C5H9NO4 + Phosphate_H3O4P + ADP_C10H15N5O10P2  (cytosol)

20. Aspartate carbamoyltransferase, EC 2.1.3.2
   L-Aspartate_C4H7NO4 + Carbamoyl phosphate_CH4NO5P -> H+ + N-Carbamoyl-L-aspartate_C5H8N2O5 + Phosphate_H3O4P  (cytosol)

Subsystem: Purine and Pyrimidine Biosynthesis